One subsystem of iCN718 strain model 470.3357, a genome-scale metabolic model of Acinetobacter baumannii strain 470.3357: 10 reactions and 8 genes.

1. GTP cyclohydrolase II
   GTP C10H12N5O14P3 + 3 H2O → 2 5 Diamino 6 hydroxy 4 5 phosphoribosylamino pyrimidine C9H14N5O8P + Formate + 2 H+ + Diphosphate  (cytosol)
   Genes: ABAYE0096 or ABAYE0379

2. Diaminohydroxyphosphoribosylaminopyrimidine deaminase
   2 5 Diamino 6 hydroxy 4 5 phosphoribosylamino pyrimidine C9H14N5O8P + H2O + H+ → 5-Amino-6-(5'-phosphoribosylamino)uracil + Ammonium  (cytosol)
   Genes: ABAYE3546

3. 5-amino-6-(5-phosphoribosylamino)uracil reductase, EC 1.1.1.193
   5-Amino-6-(5'-phosphoribosylamino)uracil + H+ + NADPH → 5-Amino-6-(5'-phosphoribitylamino)uracil + NADP+  (cytosol)
   Genes: ABAYE3546

4. Pyrimidine phosphatase, EC 3.1.3.-, 3.1.3.104
   5-Amino-6-(5'-phosphoribitylamino)uracil + H2O → 4-(1-D-Ribitylamino)-5-aminouracil + Phosphate  (cytosol)

5. Riboflavin synthase, EC 2.5.1.78, 2.5.1.9
   4-(1-D-Ribitylamino)-5-aminouracil + 3,4-dihydroxy-2-butanone 4-phosphate → 6,7-Dimethyl-8-(1-D-ribityl)lumazine + 2 H2O + Phosphate  (cytosol)
   Genes: ABAYE0095

6. Riboflavin synthase, EC 2.5.1.9
   2 6,7-Dimethyl-8-(1-D-ribityl)lumazine → 4-(1-D-Ribitylamino)-5-aminouracil + Riboflavin C17H20N4O6  (cytosol)
   Genes: ABAYE3544

7. Riboflavin kinase, EC 2.7.1.26
   ATP C10H12N5O13P3 + Riboflavin C17H20N4O6 → ADP C10H12N5O10P2 + FMN C17H19N4O9P + H+  (cytosol)
   Genes: ABAYE3851

8. FMN adenylyltransferase, EC 2.7.7.2
   ATP C10H12N5O13P3 + FMN C17H19N4O9P + H+ → FAD + Diphosphate  (cytosol)
   Genes: ABAYE3851

9. 3,4-Dihydroxy-2-butanone-4-phosphate synthase, EC 4.1.99.12
   D-Ribulose 5-phosphate → 3,4-dihydroxy-2-butanone 4-phosphate + Formate + H+  (cytosol)
   Genes: ABAYE0096 or ABAYE2987

10. Nicotinate-nucleotide dimethylbenzimidazole phosphoribosyltransferase, EC 2.4.2.21
   5,6-Dimethylbenzimidazole + Nicotinate D-ribonucleotide → N1-(5-Phospho-alpha-D-ribosyl)-5,6-dimethylbenzimidazole + H+ + Nicotinate  (cytosol)
   Genes: ABAYE1993

Genes: ABAYE0096, ABAYE0379, ABAYE3546, ABAYE2987, ABAYE0095, ABAYE3544, ABAYE3851, ABAYE1993

Subsystem: Riboflavin metabolism